Cardiolipin Biosynthesis CL(18:0/18:2(9Z,12Z)/20:4(8Z,11Z,14Z,17Z)/22:0) (SMP0099240, PW100263)

Organism: Drosophila melanogaster
Category: Metabolite Pathway / Metabolic

Steps:
1. NADH + Dihydroxyacetone phosphate + Hydrogen Ion => NAD + Glycerol 3-phosphate; catalyst: Glycerol-3-phosphate dehydrogenase [NAD(+)], cytoplasmic (Gpdh)
2. Stearoyl-CoA + Glycerol 3-phosphate => Coenzyme A + LPA(18:0/0:0); catalyst: BcDNA.GH07066 (mino)
3. Linoleoyl-CoA + LPA(18:0/0:0) => Coenzyme A + PA(18:0/18:2(9Z,12Z)); catalyst: 1-acyl-sn-glycerol-3-phosphate acyltransferase (Agpat1)
4. Transport: PA(18:0/18:2(9Z,12Z)) [Mitochondrial Outer Membrane] => PA(18:0/18:2(9Z,12Z)) [Mitochondrial Inner Membrane]
5. Cytidine triphosphate + PA(18:0/18:2(9Z,12Z)) => CDP-DG(18:0/18:2(9Z,12Z)) + Pyrophosphate; catalyst: Phosphatidate cytidylyltransferase (CdsA-RA); EC 2.7.7.41
6. CDP-DG(18:0/18:2(9Z,12Z)) + Glycerol 3-phosphate => Cytidine monophosphate + PGP(18:0/18:2(9Z,12Z)); catalyst: CDP-diacylglycerol--glycerol-3-phosphate 3-phosphatidyltransferase (PL D); EC 2.7.8.5
7. Water + PGP(18:0/18:2(9Z,12Z)) => PG(18:0/18:2(9Z,12Z)) + Phosphate; catalyst: Phosphatidylglycerophosphatase and protein-tyrosine phosphatase 1 (PTPMT1)
8. PG(18:0/18:2(9Z,12Z)) + CDP-DG(20:4(8Z,11Z,14Z,17Z)/22:0) => Cytidine monophosphate + CL(18:0/18:2(9Z,12Z)/20:4(8Z,11Z,14Z,17Z)/22:0); catalyst: Probable cardiolipin synthase (CMP-forming) (CLS)

Linked pathways:
Glycolysis via Dihydroxyacetone phosphate

Proteins:
Phosphatidate cytidylyltransferase (CdsA-RA, B6IDT4); BcDNA.GH07066 (mino, Q9Y137); 1-acyl-sn-glycerol-3-phosphate acyltransferase (Agpat1, Q9VYJ4); Glycerol-3-phosphate dehydrogenase [NAD(+)], cytoplasmic (Gpdh, Q9VML0); CDP-diacylglycerol--glycerol-3-phosphate 3-phosphatidyltransferase (PL D, Q9VE36); Phosphatidylglycerophosphatase and protein-tyrosine phosphatase 1 (PTPMT1, Q9VCI6); Probable cardiolipin synthase (CMP-forming) (CLS, Q9VBN4)

Metabolites:
CDP-DG(18:0/18:2(9Z,12Z)); CDP-DG(20:4(8Z,11Z,14Z,17Z)/22:0); CL(18:0/18:2(9Z,12Z)/20:4(8Z,11Z,14Z,17Z)/22:0); Coenzyme A; Cytidine monophosphate; Cytidine triphosphate; Dihydroxyacetone phosphate; Glycerol 3-phosphate; Hydrogen Ion; LPA(18:0/0:0); Linoleoyl-CoA; NAD; NADH; PA(18:0/18:2(9Z,12Z)); PG(18:0/18:2(9Z,12Z)); PGP(18:0/18:2(9Z,12Z)); Phosphate; Pyrophosphate; Stearoyl-CoA; Water

Summary:
Cardiolipin (CL) is an important component of the inner mitochondrial membrane where it constitutes about 20% of the total lipid composition. It is essential for the optimal function of numerous enzymes that are involved in mitochondrial energy metabolism (Wikipedia). Cardiolipin biosynthesis occurs mainly in the mitochondria, but there also exists an alternative synthesis route for CDP-diacylglycerol that takes place in the endoplasmic reticulum. This second route may supplement this pathway. All membrane-localized enzymes are coloured dark green in the image. First, dihydroxyacetone phosphate (or glycerone phosphate) from glycolysis is used by the cytosolic enzyme glycerol-3-phosphate dehydrogenase [NAD(+)] to synthesize sn-glycerol 3-phosphate. Second, the mitochondrial outer membrane enzyme glycerol-3-phosphate acyltransferase esterifies an acyl-group to the sn-1 position of sn-glycerol 3-phosphate to form 1-acyl-sn-glycerol 3-phosphate (lysophosphatidic acid or LPA). Third, the enzyme 1-acyl-sn-glycerol-3-phosphate acyltransferase converts LPA into phosphatidic acid (PA or 1,2-diacyl-sn-glycerol 3-phosphate) by esterifying an acyl-group to the sn-2 position of the glycerol backbone. PA is then transferred to the inner mitochondrial membrane to continue cardiolipin synthesis. Fourth, magnesium-dependent phosphatidate cytidylyltransferase catalyzes the conversion of PA into CDP-diacylglycerol. Fifth, CDP-diacylglycerol--glycerol-3-phosphate 3-phosphatidyltransferase synthesizes phosphatidylglycerophosphate (PGP). Sixth, phosphatidylglycerophosphatase and protein-tyrosine phosphatase dephosphorylates PGP to form phosphatidylglycerol (PG). Last, cardiolipin synthase catalyzes the synthesis of cardiolipin by transferring a phosphatidyl group from a second CDP-diacylglycerol to PG. It requires a divalent metal cation cofactor.

References:
PMID 21676256, PMID 22409430, PMID 21985965, PMID 10731132, PMID 12537568, PMID 12537572